Pathway: Biosynthesis of amino acids - Treponema pallidum subsp. pallidum Nichols
KEGG pathway tpw01230
Organism: Treponema pallidum subsp. pallidum Nichols (Prokaryotes > Bacteria > Spirochaetota > Treponema)
Derived from the reference map by orthology, which does not show that the pathway is active here.
Only part of this genome's gene assignments is listed here.
Class: Pathway map

This map presents a modular architecture of the biosynthesis pathways of twenty amino acids, which may be viewed as consisting of the core part and its extensions. The core part is the KEGG module for conversion of three-carbon compounds from glyceraldehyde-3P to pyruvate, together with the pathways around serine and glycine. This KEGG module is the most conserved one in the KEGG MODULE database and is found in almost all the completely sequenced genomes. The extensions are the pathways containing the reaction modules RM001, RM033, RM032, and RM002 for biosynthesis of branched-chain amino acids (left) and basic amino acids (bottom), and the pathways for biosynthesis of histidine and aromatic amino acids (top right). It is interesting to note that the so-called essential amino acids that cannot be synthesized in human and other organisms generally appear in these extensions. Furthermore, the bottom extension of basic amino acids appears to be most divergent containing multiple pathways for lysine biosynthesis and multiple gene sets for arginine biosynthesis.

Proline biosynthesis, glutamate => proline (module M00015, complete in this genome)
Step 1: L-Glutamate => L-Glutamyl 5-phosphate. ATP + L-Glutamate <=> ADP + L-Glutamyl 5-phosphate (R00239, EC 2.7.2.11). Catalysed by glutamate 5-kinase: proB (TPANIC_0351).
Step 2: L-Glutamyl 5-phosphate => L-Glutamate 5-semialdehyde. L-Glutamate 5-semialdehyde + Orthophosphate + NADP+ <=> L-Glutamyl 5-phosphate + NADPH + H+ (R03313, EC 1.2.1.41). Catalysed by glutamate-5-semialdehyde dehydrogenase: proA (TPANIC_0350).
Step 3: L-Glutamate 5-semialdehyde => (S)-1-Pyrroline-5-carboxylate. L-Glutamate 5-semialdehyde <=> (S)-1-Pyrroline-5-carboxylate + H2O (R03314). Non-enzymatic.
Step 4: (S)-1-Pyrroline-5-carboxylate => L-Proline. L-Proline + NADP+ <=> (S)-1-Pyrroline-5-carboxylate + NADPH + H+ (R01251, EC 1.5.1.2). Catalysed by pyrroline-5-carboxylate reductase: proC (TPANIC_0797).

Glycolysis, core module involving three-carbon compounds (module M00002, partly present)
Step 1: Glycerone phosphate <=> D-Glyceraldehyde 3-phosphate. D-Glyceraldehyde 3-phosphate <=> Glycerone phosphate (R01015, EC 5.3.1.1). Catalysed by triosephosphate isomerase (TIM): tpiA (TPANIC_0537).
Step 2: D-Glyceraldehyde 3-phosphate <=> 3-Phospho-D-glyceroyl phosphate. D-Glyceraldehyde 3-phosphate + Orthophosphate + NAD+ <=> 3-Phospho-D-glyceroyl phosphate + NADH + H+ (R01061, EC 1.2.1.12). Catalysed by glyceraldehyde 3-phosphate dehydrogenase (phosphorylating): gap (TPANIC_0844).
Step 3: 3-Phospho-D-glyceroyl phosphate <=> 3-Phospho-D-glycerate. ATP + 3-Phospho-D-glycerate <=> ADP + 3-Phospho-D-glyceroyl phosphate (R01512, EC 2.7.2.3). Catalysed by phosphoglycerate kinase: pgk (TPANIC_0538).
Step 4: 3-Phospho-D-glycerate <=> 2-Phospho-D-glycerate. Reaction R01518.
Step 5: 2-Phospho-D-glycerate <=> Phosphoenolpyruvate. 2-Phospho-D-glycerate <=> Phosphoenolpyruvate + H2O (R00658, EC 4.2.1.11). Catalysed by enolase 1/2/3: eno (TPANIC_0817).
Step 6: Phosphoenolpyruvate => Pyruvate. Reaction R00200.

Pentose phosphate pathway, non-oxidative phase, fructose-6P => ribose-5P (module M00007, partly present)
Step 1: D-Fructose 6-phosphate + D-Glyceraldehyde 3-phosphate <=> D-Erythrose 4-phosphate + D-Xylulose 5-phosphate (R01067, EC 2.2.1.1). Catalysed by transketolase: tktA (TPANIC_0560).
Step 2: D-Erythrose 4-phosphate + D-Fructose 6-phosphate <=> Sedoheptulose 7-phosphate + D-Glyceraldehyde 3-phosphate. Reaction R08575.
Step 3: Sedoheptulose 7-phosphate + D-Glyceraldehyde 3-phosphate <=> D-Ribose 5-phosphate + D-Xylulose 5-phosphate (R01641, EC 2.2.1.1). Catalysed by transketolase: tktA.
Step 4: D-Xylulose 5-phosphate <=> D-Ribulose 5-phosphate. D-Ribulose 5-phosphate <=> D-Xylulose 5-phosphate (R01529, EC 5.1.3.1). Catalysed by ribulose-phosphate 3-epimerase: rpe (TPANIC_0945).
Step 5: D-Ribulose 5-phosphate <=> D-Ribose 5-phosphate. D-Ribose 5-phosphate <=> D-Ribulose 5-phosphate (R01056, EC 5.3.1.6). Catalysed by ribose 5-phosphate isomerase A: rpiA (TPANIC_0616).

Formaldehyde assimilation, ribulose monophosphate pathway (module M00345, partly present)
Step 1: D-Ribulose 5-phosphate + Formaldehyde <=> D-arabino-Hex-3-ulose 6-phosphate. Reaction R05338.
Step 2: D-arabino-Hex-3-ulose 6-phosphate <=> D-Fructose 6-phosphate. Reaction R05339.
Step 3: D-Fructose 6-phosphate <=> D-Fructose 1,6-bisphosphate. ATP + D-Fructose 6-phosphate <=> ADP + D-Fructose 1,6-bisphosphate (R00756, EC 2.7.1.11). Catalysed by 6-phosphofructokinase 1: pfk (TPANIC_0108).
Step 4: D-Fructose 1,6-bisphosphate <=> D-Glyceraldehyde 3-phosphate. D-Fructose 1,6-bisphosphate <=> Glycerone phosphate + D-Glyceraldehyde 3-phosphate (R01068, EC 4.1.2.13). Catalysed by fructose-bisphosphate aldolase, class II: fbaB (TPANIC_0662).

Further reactions
* L-Methionine => S-Adenosyl-L-methionine. Orthophosphate + Diphosphate + S-Adenosyl-L-methionine <=> ATP + L-Methionine + H2O (R00177, EC 2.5.1.6). Catalysed by S-adenosylmethionine synthetase: metK (TPANIC_0794).
* Phenylpyruvate => L-Phenylalanine. L-Phenylalanine + 2-Oxoglutarate <=> Phenylpyruvate + L-Glutamate (R00694, EC 2.6.1.1). Catalysed by aspartate aminotransferase: TPANIC_0223.
* 3-(4-Hydroxyphenyl)pyruvate => L-Tyrosine. L-Tyrosine + 2-Oxoglutarate <=> 3-(4-Hydroxyphenyl)pyruvate + L-Glutamate (R00734, EC 2.6.1.1). Catalysed by aspartate aminotransferase: TPANIC_0223.
* D-Ribose 5-phosphate => 5-Phospho-alpha-D-ribose 1-diphosphate. ATP + D-Ribose 5-phosphate <=> AMP + 5-Phospho-alpha-D-ribose 1-diphosphate (R01049, EC 2.7.6.1). Catalysed by ribose-phosphate pyrophosphokinase: prs (TPANIC_0294).
* L-Aspartate <=> Oxaloacetate. L-Aspartate + 2-Oxoglutarate <=> Oxaloacetate + L-Glutamate (R00355, EC 2.6.1.1). Catalysed by aspartate aminotransferase: TPANIC_0223.
* L-Aspartate => L-Asparagine. ATP + L-Aspartate + Ammonia <=> AMP + Diphosphate + L-Asparagine (R00483, EC 6.3.1.1). Catalysed by aspartate--ammonia ligase: asnA (TPANIC_0556).
* L-Glutamine => L-Glutamate. 2 L-Glutamate + NADP+ <=> L-Glutamine + 2-Oxoglutarate + NADPH + H+ (R00114, EC 1.4.1.13). Catalysed by glutamate synthase (NADPH) small chain: gltD (TPANIC_0735).
* Glycine <=> L-Serine. 5,10-Methylenetetrahydrofolate + Glycine + H2O <=> Tetrahydrofolate + L-Serine (R00945, EC 2.1.2.1). Catalysed by glycine hydroxymethyltransferase: glyA (TPANIC_0329).
* (S)-1-Pyrroline-5-carboxylate => L-Proline. L-Proline + NAD+ <=> (S)-1-Pyrroline-5-carboxylate + NADH + H+ (R01248, EC 1.5.1.2). Catalysed by pyrroline-5-carboxylate reductase: proC.

Modules complete in this genome
* PRPP biosynthesis, ribose-5P => PRPP (M00005)
* Proline biosynthesis, glutamate => proline (M00015)
